AGORA2 Lactobacillus acidipiscis KCTC 13900, a genome-scale metabolic model of Lactobacillus acidipiscis KCTC 13900: subsystems with one or two reactions
Reactions are grouped by the subsystem they have in other AGORA2 strains.

Aminobenzoate degradation
- 4-nitrophenyl phosphate(2-) + H2O → H+ + phosphate + 4-Hydroxynitrobenzene, p-Nitrophenol in the cytoplasm. 4-Nitrophenyl phosphate phosphohydrolase (EC 3.1.3.1, 3.1.3.2, 3.1.3.41), encoded by GSS_RS03415.

Pentose and glucuronate interconversions
- L-arabinitol + NADP+ ⇌ L-arabinose + H+ + NADPH in the cytoplasm. L-arabinitol:NADP oxidoreductase (EC 1.1.1.21), encoded by GSS_RS08120 or GSS_RS06755 or GSS_RS07120 or GSS_RS03395 or GSS_RS04085 or GSS_RS10140.
- L-Ribulose 5-phosphate ⇌ D-xylulose 5-phosphate(2-) in the cytoplasm. L-ribulose-phosphate 4-epimerase (EC 5.1.3.4), encoded by GSS_RS03155.

Tryptophan metabolism
- 2 Acetyl-CoA ⇌ Acetoacetyl-CoA + CoA in the cytoplasm. Acetyl Coenzyme A C-Acetyltransferase (EC 2.3.1.9), encoded by GSS_RS02700 or GSS_RS02700.

Biotin metabolism
- Holocarboxylase (biotin covalent bound to Lys residue of apoC) + ATP + Bicarbonate → ADP + Carboxybiotin-carboxyl-carrier protein + H+ + phosphate in the cytoplasm. biotin-carboxyl-carrier-protein:carbon-dioxide ligase (ADP-forming), encoded by unknown gene and GSS_RS09675 and GSS_RS09665 and GSS_RS10360.

Benzoate degradation
- 2-Carboxy-2,5-dihydro-5-oxofuran-2-acetate + H+ → 5-Oxo-4,5-dihydrofuran-2-acetate + CO2 in the cytoplasm. 4-carboxymuconolactone decarboxylase (EC 4.1.1.44), encoded by GSS_RS10150.

Heme synthesis
- Fe2+ + Protoporphyrin → 2 H+ + Protoheme in the cytoplasm. Ferrochelatase, Cytosol, encoded by GSS_RS06565.

Drug metabolism
- 5-Fluorocytosine + H2O + H+ → 5-Fluorouracil + Ammonium in the cytoplasm. Cytosine Deaminase (5-Fluorocytosine), encoded by 1046599.3.537.peg.

Lipopolysaccharide biosynthesis
- glucosyl-galactosyl-glucosyl-inner core oligosaccharide lipid A + UDPglucose → glucosyl-glucosyl-galactosyl-glucosyl-inner core oligosaccharide lipid A + H+ + UDP in the cytoplasm. glucosyltransferase III (LPS core synthesis) (EC 2.4.1.-), encoded by GSS_RS10025.

tRNA Charging
- ATP + L-glutamate + tRNA (Glu) → AMP + L-Glutamyl-tRNA(Glu) + Diphosphate in the cytoplasm. Glutamyl-tRNA synthetase (EC 6.1.1.17), encoded by GSS_RS05165.

Miscellaneous
- CO2 + H2O ⇌ H+ + Bicarbonate in the cytoplasm. Carboxylic Acid Dissociation (EC 4.2.1.1), no gene assigned.

Oxidative phosphorylation
- H2O + Diphosphate → H+ + 2 phosphate in the cytoplasm. Inorganic Diphosphatase (EC 3.6.1.1), encoded by GSS_RS00295.

Lipoate metabolism
- ATP + Lipoate ⇌ lipoyl-AMP(1-) + Diphosphate in the cytoplasm. RE1944 (EC 2.3.1.65), encoded by GSS_RS10200 or GSS_RS03210.

Nucleotide sugar metabolism
- dTDP-glucose(2-) → dTDP-4-dehydro-6-deoxy-alpha-D-glucose(2-) + H2O in the cytoplasm. DTDPglucose 4, 6-Dehydratase (EC 4.2.1.46), encoded by GSS_RS08915.

ROS detoxification
- Hydrogen peroxide + Reduced thioredoxin → 2 H2O + Oxidized thioredoxin in the cytoplasm. hydrogen peroxide reductase (thioredoxin) (EC 1.11.1.7), encoded by GSS_RS06695 or GSS_RS06245 or GSS_RS08645.
- 2 Hydrogen peroxide → 2 H2O + O2 in the cytoplasm. Hydrogen-Peroxide:Hydrogen-Peroxide Oxidoreductase Ec:1.11.1.6, encoded by GSS_RS03335.

Others
- H2O + Peptide-L-methionine + Oxidized thioredoxin ⇌ Peptide-L-methionine (R)-S-oxide + Reduced thioredoxin in the cytoplasm. Peptide-methionine thioredoxin-disulfide S-oxidoreductase, encoded by GSS_RS01525.

Sulfur metabolism
- H+ + NADPH + Oxidized thioredoxin ⇌ NADP+ + Reduced thioredoxin in the cytoplasm. Thioredoxin reductase (EC 1.8.1.9), encoded by GSS_RS07500 or GSS_RS07865.

Tyrosine metabolism
- 2-Oxoglutarate + L-tyrosine ⇌ 3-(4-hydroxyphenyl)pyruvate + L-glutamate in the cytoplasm. Tyrosine Transaminase (EC 2.6.1.1, 2.6.1.5, 2.6.1.57, 2.6.1.9), encoded by GSS_RS10000 or GSS_RS02280 or GSS_RS06065 or GSS_RS00285 or GSS_RS00425.

Unassigned
- ATP + D-glycerate → 3-Phospho-D-glycerate + ADP + H+ in the cytoplasm. ATP:(R)-Glycerate 3-Phosphotransferase Ec:2.7.1.31, encoded by GSS_RS08790.